Cardiolipin Biosynthesis CL(i-12:0/i-12:0/a-13:0/i-15:0) (SMP0051089, PW051997)

Organism: Homo sapiens
Category: Disease

Description:
Cardiolipin (CL) is an important component of the inner mitochondrial membrane where it constitutes about 20% of the total lipid composition. It is essential for the optimal function of numerous enzymes that are involved in mitochondrial energy metabolism. (Wikipedia) Cardiolipin biosynthesis occurs mainly in the mitochondria, but there also exists an alternative synthesis route for CDP-diacylglycerol that takes place in the endoplasmic reticulum. This second route may supplement this pathway. All membrane-localized enzymes are coloured dark green in the image. First, dihydroxyacetone phosphate (or glycerone phosphate) from glycolysis is used by the cytosolic enzyme glycerol-3-phosphate dehydrogenase [NAD(+)] to synthesize sn-glycerol 3-phosphate. Second, the mitochondrial outer membrane enzyme glycerol-3-phosphate acyltransferase esterifies an acyl-group to the sn-1 position of sn-glycerol 3-phosphate to form 1-acyl-sn-glycerol 3-phosphate (lysophosphatidic acid or LPA). Third, the enzyme 1-acyl-sn-glycerol-3-phosphate acyltransferase converts LPA into phosphatidic acid (PA or 1,2-diacyl-sn-glycerol 3-phosphate) by esterifying an acyl-group to the sn-2 position of the glycerol backbone. PA is then transferred to the inner mitochondrial membrane to continue cardiolipin synthesis. Fourth, magnesium-dependent phosphatidate cytidylyltransferase catalyzes the conversion of PA into CDP-diacylglycerol. Fifth, CDP-diacylglycerol--glycerol-3-phosphate 3-phosphatidyltransferase synthesizes phosphatidylglycerophosphate (PGP). Sixth, phosphatidylglycerophosphatase and protein-tyrosine phosphatase dephosphorylates PGP to form phosphatidylglycerol (PG). Last, cardiolipin synthase catalyzes the synthesis of cardiolipin by transferring a phosphatidyl group from a second CDP-diacylglycerol to PG. It requires a divalent metal cation cofactor. Newly synthesized cardiolipins undergo remodeling, a process carried out by the enzyme tafazzin. A mutated tafazzin gene disrupts this post-synthetic remodeling and causes Barth syndrome (BTHS), an X-linked human disease (PMID: 16973164). BTHS patients seem to lack acyl specificity and consequently, many potential cardiolipin species can exist (PMID: 16226238).

Reactions:
1. NADH + Dihydroxyacetone phosphate + Hydrogen Ion => NAD + Glycerol 3-phosphate; catalyst: Glycerol-3-phosphate dehydrogenase [NAD(+)], cytoplasmic (GPD1)
2. Isododecanoyl-CoA + Glycerol 3-phosphate => Coenzyme A + LPA(i-12:0/0:0); catalyst: Glycerol-3-phosphate acyltransferase 1, mitochondrial (GPAM)
3. LPA(i-12:0/0:0) + Isododecanoyl-CoA => Coenzyme A + PA(i-12:0/i-12:0); catalyst: 1-acyl-sn-glycerol-3-phosphate acyltransferase epsilon (AGPAT5)
4. PA(i-12:0/i-12:0) + Cytidine triphosphate => Pyrophosphate + CDP-DG(i-12:0/i-12:0); catalyst: Phosphatidate cytidylyltransferase 2 (CDS2); EC 2.7.7.41
5. CDP-DG(i-12:0/i-12:0) + Glycerol 3-phosphate => Cytidine monophosphate + PGP(i-12:0/i-12:0); catalyst: CDP-diacylglycerol--glycerol-3-phosphate 3-phosphatidyltransferase, mitochondrial (PGS1); EC 2.7.8.5
6. Water + PGP(i-12:0/i-12:0) => PG(i-12:0/i-12:0) + Phosphate; catalyst: Phosphatidylglycerophosphatase and protein-tyrosine phosphatase 1 (PTPMT1)
7. PG(i-12:0/i-12:0) + CDP-DG(a-13:0/i-15:0) => Cytidine monophosphate + CL(i-12:0/i-12:0/a-13:0/i-15:0); catalyst: Cardiolipin synthase (CRLS1)

Linked pathways:
Glycolysis via Dihydroxyacetone phosphate

Proteins:
Phosphatidate cytidylyltransferase 2 (CDS2, O95674); Cardiolipin synthase (CRLS1, Q9UJA2); CDP-diacylglycerol--glycerol-3-phosphate 3-phosphatidyltransferase, mitochondrial (PGS1, Q32NB8); Glycerol-3-phosphate acyltransferase 1, mitochondrial (GPAM, Q9HCL2); Glycerol-3-phosphate dehydrogenase [NAD(+)], cytoplasmic (GPD1, P21695); Phosphatidylglycerophosphatase and protein-tyrosine phosphatase 1 (PTPMT1, Q8WUK0); 1-acyl-sn-glycerol-3-phosphate acyltransferase epsilon (AGPAT5, Q9NUQ2)

Metabolites:
CDP-DG(a-13:0/i-15:0); CDP-DG(i-12:0/i-12:0); CL(i-12:0/i-12:0/a-13:0/i-15:0); Coenzyme A; Cytidine monophosphate; Cytidine triphosphate; Dihydroxyacetone phosphate; Glycerol 3-phosphate; Hydrogen Ion; Isododecanoyl-CoA; LPA(i-12:0/0:0); NAD; NADH; PA(i-12:0/i-12:0); PG(i-12:0/i-12:0); PGP(i-12:0/i-12:0); Phosphate; Pyrophosphate; Water

References:
PMID 16678169, PMID 21173190, PMID 22409430, PMID 18238778, PMID 16460752, PMID 24549054, PMID 7772607, PMID 14702039, PMID 17974005